MetaCyc:pyrimidine deoxyribonucleotides de novo biosynthesis I in an organism or community that the file does not name
Subsystem of Model Exported from COBRA Toolbox (emilpaulitz/PCM), a genome-scale metabolic model of an organism or community that the file does not name. It holds 7 reactions and 1 gene.

- Adenosine 5-triphosphate + H+, proton + dTDP => Adenosine 5-diphosphate + dTTP in the chloroplast. ATP:dTDP phosphotransferase, encoded by ATZin9_5G61400.
- Adenosine 5-diphosphate + dTTP => Adenosine 5-triphosphate + H+, proton + dTDP in the chloroplast. ATP:dTDP phosphotransferase (reversible), encoded by ATZin9_5G61400.
- Adenosine 5-triphosphate + H+, proton + dCDP => Adenosine 5-diphosphate + dCTP in the chloroplast. ATP:dCDP phosphotransferase, encoded by ATZin9_5G61400.
- Adenosine 5-diphosphate + dCTP => Adenosine 5-triphosphate + H+, proton + dCDP in the chloroplast. ATP:dCDP phosphotransferase (reversible), encoded by ATZin9_5G61400.
- Adenosine 5-triphosphate + dUDP => Adenosine 5-diphosphate + dUTP in the chloroplast. ATP:dUDP phosphotransferase, encoded by ATZin9_5G61400.
- Adenosine 5-diphosphate + dUTP => Adenosine 5-triphosphate + dUDP in the chloroplast. ATP:dUDP phosphotransferase (reversible), encoded by ATZin9_5G61400.
- H2O, water + H+, proton + dUTP => Diphosphate, Pyrophosphate + dUMP in the chloroplast. dUTP nucleotidohydrolase, no gene assigned. Evidence and GPR from Uniprot or BRENDA